Nitrogen cycle - Natronobacterium lacisalsi
KEGG pathway hlc01310
Organism: Natronobacterium lacisalsi (Prokaryotes > Archaea > Methanobacteriota > Natronobacterium)
Projected from a reference pathway through KEGG orthologs, so not all of it need apply to this organism.
Class: Pathway map

Denitrification, nitrate => nitrogen (module M00529, partly present)
(1) Nitrate => Nitrite. Nitrite + Acceptor + H2O <=> Nitrate + Reduced acceptor (R00798, EC 1.7.99.-). Catalysed by nitrate reductase / nitrite oxidoreductase, alpha subunit: CHINAEXTREME02345; nitrate reductase / nitrite oxidoreductase, beta subunit: CHINAEXTREME02340.
(2) Nitrite => Nitric oxide. Nitric oxide + H2O + Ferricytochrome c <=> Nitrite + Ferrocytochrome c + H+ (R00783, EC 1.7.2.1). Catalysed by nitrite reductase (NO-forming): CHINAEXTREME15310, CHINAEXTREME15335; nitrite reductase (NO-forming) / hydroxylamine reductase: CHINAEXTREME12935. Alternatively: Nitric oxide + H2O + Oxidized azurin <=> Nitrite + Reduced azurin + H+ (R00785, EC 1.7.2.1). Catalysed by nitrite reductase (NO-forming): CHINAEXTREME15310, CHINAEXTREME15335; nitrite reductase (NO-forming) / hydroxylamine reductase: CHINAEXTREME12935.
(3) Nitric oxide => Nitrous oxide. 2 Nitric oxide + 2 Ferrocytochrome c + 2 H+ <=> Nitrous oxide + 2 Ferricytochrome c + H2O (R00294, EC 1.7.2.5). Catalysed by nitric oxide reductase subunit B: CHINAEXTREME03950.
(4) Nitrous oxide => Nitrogen. Nitrogen + 2 Ferricytochrome c + H2O <=> Nitrous oxide + 2 Ferrocytochrome c + 2 H+ (R02804, EC 1.7.2.4). Catalysed by nitrous-oxide reductase: CHINAEXTREME02685.

Further reactions
Nitrate => Nitrite. Nitrate + Hydroquinone <=> Nitrite + Quinone + H2O (R09497, EC 1.7.5.1). Catalysed by nitrate reductase / nitrite oxidoreductase, alpha subunit: CHINAEXTREME02345; nitrate reductase / nitrite oxidoreductase, beta subunit: CHINAEXTREME02340.
